A KEGG organism pathway
Organism: Rhodococcus jostii (Prokaryotes > Bacteria > Actinomycetota > Rhodococcus) (part 2 of 3)
Genes are placed on KEGG's reference pathway by orthology. The organism may not use every step.

## Reaction sequence 22 (genes listed for only part of it)
4. gamma-L-Glutamyl-S-(hercyn-2-yl)-L-cysteine S-oxide => S-(Hercyn-2-yl)-L-cysteine S-oxide. gamma-L-Glutamyl-S-(hercyn-2-yl)-L-cysteine S-oxide + H2O <=> S-(Hercyn-2-yl)-L-cysteine S-oxide + L-Glutamate (R11021, EC 3.5.1.118). Catalysed by gamma-glutamyl hercynylcysteine S-oxide hydrolase: RHA1_ro05702.
5. S-(Hercyn-2-yl)-L-cysteine S-oxide => Ergothioneine. Reaction R11023. No gene is listed for this step.

## Reaction sequence 23 (genes listed for only part of it)
1. Lycopene <=> gamma-Carotene (R05341, EC 5.5.1.19). Catalysed by lycopene beta-cyclase: RHA1_ro07203.
2. gamma-Carotene <=> beta-Carotene (R03824, EC 5.5.1.19). Catalysed by lycopene beta-cyclase: RHA1_ro07203.
3. beta-Carotene <=> beta-Cryptoxanthin. Reaction R07558. No gene is listed for this step.
4. beta-Cryptoxanthin <=> Zeaxanthin. Reaction R07559. No gene is listed for this step.

## Further reactions
- Obtusifoliol <=> 4alpha-Methyl-5alpha-ergosta-8,14,24(28)-trien-3beta-ol. Obtusifoliol + 3 [Reduced NADPH---hemoprotein reductase] + 3 Oxygen <=> 4alpha-Methyl-5alpha-ergosta-8,14,24(28)-trien-3beta-ol + Formate + 3 [Oxidized NADPH---hemoprotein reductase] + 4 H2O (R05731, EC 1.14.14.154). Catalysed by sterol 14alpha-demethylase: RHA1_ro04671.
- Lanosterol <=> 4,4-Dimethyl-5alpha-cholesta-8,14,24-trien-3beta-ol. Lanosterol + 3 [Reduced NADPH---hemoprotein reductase] + 3 Oxygen <=> 4,4-Dimethyl-5alpha-cholesta-8,14,24-trien-3beta-ol + Formate + 3 [Oxidized NADPH---hemoprotein reductase] + 4 H2O (R05640, EC 1.14.14.154). Catalysed by sterol 14alpha-demethylase: RHA1_ro04671.
- OPC8-CoA <=> trans-2-Enoyl-OPC8-CoA. OPC8-CoA + FAD <=> trans-2-Enoyl-OPC8-CoA + FADH2 (R07888, EC 1.3.3.6). Catalysed by acyl-CoA oxidase: RHA1_ro02047.
- 3-Oxo-OPC8-CoA <=> OPC6-CoA. OPC6-CoA + Acetyl-CoA <=> CoA + 3-Oxo-OPC8-CoA (R07891, EC 2.3.1.16). Catalysed by acetyl-CoA acyltransferase: RHA1_ro02294, RHA1_ro03951, RHA1_ro05064, RHA1_ro05543, RHA1_ro06853, RHA1_ro10318, RHA1_ro11185.
- OPC6-CoA <=> trans-2-Enoyl-OPC6-CoA. OPC6-CoA + FAD <=> trans-2-Enoyl-OPC6-CoA + FADH2 (R07892, EC 1.3.3.6). Catalysed by acyl-CoA oxidase: RHA1_ro02047.
- 3-Oxo-OPC6-CoA <=> OPC4-CoA. OPC4-CoA + Acetyl-CoA <=> CoA + 3-Oxo-OPC6-CoA (R07895, EC 2.3.1.16). Catalysed by acetyl-CoA acyltransferase: RHA1_ro02294, RHA1_ro03951, RHA1_ro05064, RHA1_ro05543, RHA1_ro06853, RHA1_ro10318, RHA1_ro11185.
- OPC4-CoA <=> trans-2-Enoyl-OPC4-CoA. OPC4-CoA + FAD <=> trans-2-Enoyl-OPC4-CoA + FADH2 (R07896, EC 1.3.3.6). Catalysed by acyl-CoA oxidase: RHA1_ro02047.
- 3-Oxo-OPC4-CoA <=> (+)-7-Isojasmonic acid CoA. (+)-7-Isojasmonic acid CoA + Acetyl-CoA <=> CoA + 3-Oxo-OPC4-CoA (R07899, EC 2.3.1.16). Catalysed by acetyl-CoA acyltransferase: RHA1_ro02294, RHA1_ro03951, RHA1_ro05064, RHA1_ro05543, RHA1_ro06853, RHA1_ro10318, RHA1_ro11185.
- Acetyl-CoA <=> Acetoacetyl-CoA. 2 Acetyl-CoA <=> CoA + Acetoacetyl-CoA (R00238, EC 2.3.1.16, 2.3.1.9). Catalysed by acetyl-CoA C-acetyltransferase: RHA1_ro00399, pcaF (RHA1_ro01340), RHA1_ro01455, RHA1_ro01623, RHA1_ro01876, catF (RHA1_ro02517), RHA1_ro02734, RHA1_ro03022, RHA1_ro03024, RHA1_ro03391, RHA1_ro03460, RHA1_ro03892, RHA1_ro04204, RHA1_ro04599, RHA1_ro04678, RHA1_ro04683, RHA1_ro05200, RHA1_ro05257, RHA1_ro05686, RHA1_ro05815, RHA1_ro05841, RHA1_ro06115, RHA1_ro08871; acetyl-CoA acyltransferase: RHA1_ro02294, RHA1_ro03951, RHA1_ro05064, RHA1_ro05543, RHA1_ro06853, RHA1_ro10318, RHA1_ro11185.
- 2-Phosphoglycolate <=> Glycolate. 2-Phosphoglycolate + H2O <=> Glycolate + Orthophosphate (R01334, EC 3.1.3.18). Catalysed by phosphoglycolate phosphatase: RHA1_ro01185, RHA1_ro02900.
- Glycolate + Oxygen <=> Glyoxylate + Hydrogen peroxide (R00475, EC 1.1.3.15). Catalysed by glycolate dehydrogenase FAD-linked subunit: RHA1_ro00450, RHA1_ro01589, RHA1_ro02984, RHA1_ro03227, RHA1_ro03236, RHA1_ro03387.
- Hydrogen peroxide <=> Oxygen. 2 Hydrogen peroxide <=> Oxygen + 2 H2O (R00009, EC 1.11.1.6). Catalysed by catalase: katA (RHA1_ro00439), RHA1_ro00603, RHA1_ro03419, RHA1_ro04309, RHA1_ro05836, RHA1_ro05938, RHA1_ro08262.
- Glyoxylate + L-Glutamate <=> 2-Oxoglutarate + Glycine. Glycine + 2-Oxoglutarate <=> Glyoxylate + L-Glutamate (R00372, EC 2.6.1.-). Catalysed by 2-aminoadipate transaminase: RHA1_ro06263.
- Glycine <=> L-Serine. 5,10-Methylenetetrahydrofolate + Glycine + H2O <=> Tetrahydrofolate + L-Serine (R00945, EC 2.1.2.1). Catalysed by glycine hydroxymethyltransferase: glyA1 (RHA1_ro01820), glyA2 (RHA1_ro02933), glyA3 (RHA1_ro05335), glyA4 (RHA1_ro05859).
- Hydroxypyruvate <=> D-Glycerate. D-Glycerate + NAD+ <=> Hydroxypyruvate + NADH + H+ (R01388, EC 1.1.1.26). Catalysed by glyoxylate reductase: RHA1_ro04923.
- Glycine <=> Ammonia. Glycine + Tetrahydrofolate + NAD+ <=> 5,10-Methylenetetrahydrofolate + Ammonia + CO2 + NADH + H+ (R01221, EC 1.4.1.27). Catalysed by glycine cleavage system P protein (glycine dehydrogenase): gcvP1 (RHA1_ro00902), gcvP2 (RHA1_ro02930); glycine cleavage system P protein (glycine dehydrogenase) subunit 1: gcvPa (RHA1_ro08467); glycine cleavage system P protein (glycine dehydrogenase) subunit 2: gcvPb (RHA1_ro08466); dihydrolipoyl dehydrogenase: dldH1 (RHA1_ro02140), dldH2 (RHA1_ro02927), dldH3 (RHA1_ro03318), dldH4 (RHA1_ro03377), lpdA (RHA1_ro11024); glycine cleavage system T protein (aminomethyltransferase): gcvT1 (RHA1_ro01148), gcvT2 (RHA1_ro02931); glycine cleavage system H protein: gcvH (RHA1_ro00907), RHA1_ro01827, RHA1_ro02932.
- 2-Polyprenyl-6-hydroxyphenol <=> 2-Polyprenyl-6-methoxyphenol. 2-Polyprenyl-6-hydroxyphenol + S-Adenosyl-L-methionine <=> 2-Polyprenyl-6-methoxyphenol + S-Adenosyl-L-homocysteine (R08769, EC 2.1.1.222). Catalysed by 2-polyprenyl-6-hydroxyphenyl methylase / 3-demethylubiquinone-9 3-methyltransferase: RHA1_ro05098.
- 2-Methoxy-6-all-trans-polyprenyl-1,4-benzoquinol <=> 5-Methoxy-2-methyl-3-(all-trans-polyprenyl)benzene-1,4-diol. S-Adenosyl-L-methionine + 2-Methoxy-6-all-trans-polyprenyl-1,4-benzoquinol <=> S-Adenosyl-L-homocysteine + 5-Methoxy-2-methyl-3-(all-trans-polyprenyl)benzene-1,4-diol (R09737, EC 2.1.1.201). Catalysed by demethylmenaquinone methyltransferase / 2-methoxy-6-polyprenyl-1,4-benzoquinol methylase: ubiE.
- 3-Demethylubiquinol <=> Ubiquinol. S-Adenosyl-L-methionine + 3-Demethylubiquinol <=> S-Adenosyl-L-homocysteine + Ubiquinol (R12657, EC 2.1.1.64). Catalysed by 2-polyprenyl-6-hydroxyphenyl methylase / 3-demethylubiquinone-9 3-methyltransferase: RHA1_ro05098.
- D-Fructose 6-phosphate <=> D-Mannose 6-phosphate. D-Mannose 6-phosphate <=> D-Fructose 6-phosphate (R00772, EC 5.3.1.8). Catalysed by mannose-6-phosphate isomerase: manA1 (RHA1_ro05436), manA2 (RHA1_ro06318).
- D-Mannose 6-phosphate <=> D-Mannose 1-phosphate (R01818, EC 5.4.2.8). Catalysed by phosphomannomutase: RHA1_ro06256, manB (RHA1_ro06316).
- D-Mannose 1-phosphate <=> GDP-mannose. GTP + D-Mannose 1-phosphate <=> Diphosphate + GDP-mannose (R00885, EC 2.7.7.13). Catalysed by mannose-1-phosphate guanylyltransferase: RHA1_ro06307.
- Anthraniloyl-CoA <=> 2-Methylquinolin-4-ol. Anthraniloyl-CoA + 2 Malonyl-CoA <=> 2-Methylquinolin-4-ol + 3 CO2 + 3 CoA (R12049, EC 2.3.1.-). Catalysed by acyl carrier protein: acpM (RHA1_ro01200).
- Indoleglycerol phosphate <=> Indole. Indoleglycerol phosphate <=> Indole + D-Glyceraldehyde 3-phosphate (R02340, EC 4.2.1.20). Catalysed by tryptophan synthase alpha chain: trpA; tryptophan synthase beta chain: trpB1; tryptophan synthase beta chain: trpB2.
- L-Methionine <=> S-Adenosyl-L-methionine. Orthophosphate + Diphosphate + S-Adenosyl-L-methionine <=> ATP + L-Methionine + H2O (R00177, EC 2.5.1.6). Catalysed by S-adenosylmethionine synthetase: metK (RHA1_ro07158).
- L-4-Hydroxyphenylglycine + L-Arginine + L-Serine <=> Nocardicin G. 5 ATP + 3 L-4-Hydroxyphenylglycine + L-Arginine + L-Serine + H2O <=> 5 AMP + 5 Diphosphate + Nocardicin G + L-4-Hydroxyphenylglycyl-L-arginine (R10880). Catalysed by MbtH protein: RHA1_ro04717.
- L-Lysine <=> N6-Hydroxy-L-lysine. L-Lysine + Oxygen + NADPH + H+ <=> N6-Hydroxy-L-lysine + NADP+ + H2O (R00448, EC 1.14.13.59). Catalysed by lysine N6-hydroxylase: RHA1_ro08654.
- delta-Carotene <=> alpha-Carotene (R06962, EC 5.5.1.19). Catalysed by lycopene beta-cyclase: RHA1_ro07203.
- Fe-coproporphyrin III <=> Heme. Fe-coproporphyrin III + 2 Hydrogen peroxide <=> Heme + 2 CO2 + 4 H2O (R11522, EC 1.3.98.5). Catalysed by hydrogen peroxide-dependent heme synthase: RHA1_ro06860.
- L-Arogenate <=> L-Phenylalanine. L-Arogenate <=> L-Phenylalanine + H2O + CO2 (R00691, EC 4.2.1.51). Catalysed by prephenate dehydratase: pheA.
- 3-Dehydroshikimate <=> 3,4-Dihydroxybenzoate. 3-Dehydroshikimate <=> 3,4-Dihydroxybenzoate + H2O (R01627, EC 4.2.1.118). Catalysed by 3-dehydroshikimate dehydratase: RHA1_ro01367.
- trans,trans-Farnesyl diphosphate <=> di-trans,poly-cis-Undecaprenyl diphosphate. trans,trans-Farnesyl diphosphate + 8 Isopentenyl diphosphate <=> di-trans,poly-cis-Undecaprenyl diphosphate + 8 Diphosphate (R06447, EC 2.5.1.31). Catalysed by undecaprenyl diphosphate synthase: RHA1_ro01224.
- Lanosterol <=> 4,4-Dimethyl-5alpha-cholesta-8,14,24-trien-3beta-ol. Lanosterol + 6 Reduced ferredoxin + 6 H+ + 3 Oxygen <=> 4,4-Dimethyl-5alpha-cholesta-8,14,24-trien-3beta-ol + Formate + 6 Oxidized ferredoxin + 4 H2O (R12323, EC 1.14.15.36). Catalysed by sterol 14alpha-demethylase: RHA1_ro04671.
- Acyl-carrier protein + Malonyl-CoA <=> Malonyl-[acyl-carrier protein]. Malonyl-CoA + Acyl-carrier protein <=> CoA + Malonyl-[acyl-carrier protein] (R01626, EC 2.3.1.39). Catalysed by [acyl-carrier-protein] S-malonyltransferase: fabD (RHA1_ro01199).
- Links Long-chain acyl-[acyl-carrier protein] + Malonyl-[acyl-carrier protein] and Acyl-carrier protein + Long-chain 3-oxoacyl-[acyl-carrier protein]. Long-chain acyl-[acyl-carrier protein] + Malonyl-[acyl-carrier protein] <=> Long-chain 3-oxoacyl-[acyl-carrier protein] + CO2 + Acyl-carrier protein (R13258, EC 2.3.1.293). Catalysed by meromycolic acid 3-oxoacyl-[acyl-carrier protein] synthase I: fabF (RHA1_ro01201).
- Links Very-long-chain acyl-[acyl-carrier protein] + Malonyl-[acyl-carrier protein] and Acyl-carrier protein + Very-long-chain 3-oxoacyl-[acyl-carrier protein]. Very-long-chain acyl-[acyl-carrier protein] + Malonyl-[acyl-carrier protein] <=> Very-long-chain 3-oxoacyl-[acyl-carrier protein] + CO2 + Acyl-carrier protein (R13262, EC 2.3.1.293). Catalysed by meromycolic acid 3-oxoacyl-[acyl-carrier protein] synthase I: fabF.
- Ultra-long-chain mono-unsaturated acyl-[acyl-carrier protein] + Malonyl-[acyl-carrier protein] <=> Ultra-long-chain mono-unsaturated 3-oxo-fatty acyl-[acyl-carrier protein]. Ultra-long-chain mono-unsaturated acyl-[acyl-carrier protein] + Malonyl-[acyl-carrier protein] <=> Ultra-long-chain mono-unsaturated 3-oxo-fatty acyl-[acyl-carrier protein] + CO2 + Acyl-carrier protein (R13266, EC 2.3.1.293). Catalysed by meromycolic acid 3-oxoacyl-[acyl-carrier protein] synthase I: fabF.
- Ultra-long-chain mono-unsaturated 3-oxo-fatty acyl-[acyl-carrier protein] <=> Ultra-long-chain mono-unsaturated (3R)-3-hydroxyacyl-[acyl-carrier protein]. Ultra-long-chain mono-unsaturated (3R)-3-hydroxyacyl-[acyl-carrier protein] + NADP+ <=> Ultra-long-chain mono-unsaturated 3-oxo-fatty acyl-[acyl-carrier protein] + NADPH + H+ (R13267, EC 1.1.1.-). Catalysed by meromycolic acid 3-oxoacyl-[acyl-carrier protein] reductase: fabG1 (RHA1_ro07213).
- Ultra-long-chain mono-unsaturated trans-2-enoyl-[acyl-carrier protein] <=> Ultra-long-chain mono-unsaturated acyl-[acyl-carrier protein]. Ultra-long-chain mono-unsaturated acyl-[acyl-carrier protein] + NAD+ <=> Ultra-long-chain mono-unsaturated trans-2-enoyl-[acyl-carrier protein] + NADH + H+ (R13269, EC 1.3.1.118). Catalysed by meromycolic acid enoyl-[acyl-carrier protein] reductase: RHA1_ro07214.
- Ultra-long-chain di-unsaturated 3-oxo-fatty acyl-[acyl-carrier protein] <=> Ultra-long-chain di-unsaturated (3R)-3-hydroxyacyl-[acyl-carrier protein]. Ultra-long-chain di-unsaturated (3R)-3-hydroxyacyl-[acyl-carrier protein] + NADP+ <=> Ultra-long-chain di-unsaturated 3-oxo-fatty acyl-[acyl-carrier protein] + NADPH + H+ (R13271, EC 1.1.1.-). Catalysed by meromycolic acid 3-oxoacyl-[acyl-carrier protein] reductase: fabG1.
- Ultra-long-chain di-unsaturated trans-2-enoyl-[acyl-carrier protein] <=> Ultra-long-chain di-unsaturated acyl-[acyl-carrier protein]. Ultra-long-chain di-unsaturated acyl-[acyl-carrier protein] + NAD+ <=> Ultra-long-chain di-unsaturated trans-2-enoyl-[acyl-carrier protein] + NADH + H+ (R13273, EC 1.3.1.118). Catalysed by meromycolic acid enoyl-[acyl-carrier protein] reductase: RHA1_ro07214.
- Acetyl-CoA <=> Malonyl-CoA. ATP + Acetyl-CoA + HCO3- <=> ADP + Orthophosphate + Malonyl-CoA (R00742, EC 6.4.1.2). Catalysed by acetyl-CoA carboxylase, biotin carboxylase subunit: accC2 (RHA1_ro10399); acetyl-CoA/propionyl-CoA/long-chain acyl-CoA carboxylase, biotin carboxylase, biotin carboxyl carrier protein: RHA1_ro03742, RHA1_ro06282, RHA1_ro08921; acetyl-CoA/propionyl-CoA carboxylase carboxyl transferase subunit: pccB1 (RHA1_ro01202).
- Acetaldehyde <=> Acetate. Acetaldehyde + NAD+ + H2O <=> Acetate + NADH + H+ (R00710, EC 1.2.1.3). Catalysed by aldehyde dehydrogenase (NAD+): RHA1_ro00340, RHA1_ro00395, RHA1_ro00646, RHA1_ro01771, RHA1_ro03066, RHA1_ro03358, RHA1_ro04663, RHA1_ro05182, RHA1_ro05244, RHA1_ro06678, RHA1_ro07077, aldH1 (RHA1_ro08090), RHA1_ro10302.
- Acetate <=> Acetyl-CoA. ATP + Acetate + CoA <=> AMP + Diphosphate + Acetyl-CoA (R00235, EC 6.2.1.1). Catalysed by acetyl-CoA synthetase: acsA1 (RHA1_ro01619), RHA1_ro02673, acsA2 (RHA1_ro04332), RHA1_ro06598, RHA1_ro08189, acsA3 (RHA1_ro08877), RHA1_ro10183, RHA1_ro11190.
- Propanoyl-CoA + Acetyl-CoA <=> 2-Methylacetoacetyl-CoA. Propanoyl-CoA + Acetyl-CoA <=> CoA + 2-Methylacetoacetyl-CoA (R00927, EC 2.3.1.16). Catalysed by acetyl-CoA acyltransferase: RHA1_ro02294, RHA1_ro03951, RHA1_ro05064, RHA1_ro05543, RHA1_ro06853, RHA1_ro10318, RHA1_ro11185.
- cis-beta-D-Glucosyl-2-hydroxycinnamate <=> cis-2-Hydroxycinnamate. cis-beta-D-Glucosyl-2-hydroxycinnamate + H2O <=> cis-2-Hydroxycinnamate + D-Glucose (R04998, EC 3.2.1.21). Catalysed by beta-glucosidase: RHA1_ro02947; beta-glucosidase: bglA (RHA1_ro01034).
- Acetaldehyde <=> Acetate. Acetaldehyde + NADP+ + H2O <=> Acetate + NADPH + H+ (R00711, EC 1.2.1.5, 1.2.1.-). Catalysed by aldehyde dehydrogenase (NAD(P)+): RHA1_ro01724; aldehyde dehydrogenase: RHA1_ro06081, thcA (RHA1_ro08917).
- Malonyl-CoA <=> Dodecanoyl-[acyl-carrier protein]. Malonyl-CoA + Acetyl-CoA <=> Dodecanoyl-[acyl-carrier protein] (R11671). Catalysed by 3-oxoacyl-[acyl-carrier protein] reductase: RHA1_ro00004, RHA1_ro00404, RHA1_ro01501, RHA1_ro01621, RHA1_ro02340, RHA1_ro02724, RHA1_ro02735, RHA1_ro02844, RHA1_ro03008, RHA1_ro03028, RHA1_ro03213, RHA1_ro03214, RHA1_ro04597, RHA1_ro04900, RHA1_ro05199, RHA1_ro07280, RHA1_ro08448, RHA1_ro08469, RHA1_ro08508, RHA1_ro08631, RHA1_ro10131, fabG2 (RHA1_ro11023), fabG3 (RHA1_ro11162), RHA1_ro11180; [acyl-carrier-protein] S-malonyltransferase: fabD.
- L-Aspartate <=> Oxaloacetate. L-Aspartate + 2-Oxoglutarate <=> Oxaloacetate + L-Glutamate (R00355, EC 2.6.1.1). Catalysed by aspartate aminotransferase: aspC.
- Pyruvate <=> Phosphoenolpyruvate. ATP + Pyruvate <=> ADP + Phosphoenolpyruvate (R00200, EC 2.7.1.40). Catalysed by pyruvate kinase: pyk1 (RHA1_ro01007), pyk2 (RHA1_ro02565), pyk3 (RHA1_ro03221), pyk4 (RHA1_ro04800).
- Pyruvate <=> Acetyl-CoA. Pyruvate + CoA + NAD+ <=> Acetyl-CoA + CO2 + NADH + H+ (R00209, EC 1.2.1.104). Catalysed by pyruvate dehydrogenase E1 component: RHA1_ro00542, aceE1 (RHA1_ro01197), aceE2 (RHA1_ro02566), RHA1_ro03305; dihydrolipoyl dehydrogenase: dldH1, dldH2, dldH3, dldH4, lpdA; pyruvate dehydrogenase E2 component (dihydrolipoyllysine-residue acetyltransferase): RHA1_ro01151, sucB (RHA1_ro11029).
- Pyruvate <=> Acetyl-CoA. 2 Reduced ferredoxin + Acetyl-CoA + CO2 + 2 H+ <=> 2 Oxidized ferredoxin + Pyruvate + CoA (R01196, EC 1.2.7.11). Catalysed by 2-oxoglutarate/2-oxoacid ferredoxin oxidoreductase subunit alpha: RHA1_ro02390; 2-oxoglutarate/2-oxoacid ferredoxin oxidoreductase subunit beta: RHA1_ro02389.
- Oxaloacetate <=> Phosphoenolpyruvate. GTP + Oxaloacetate <=> GDP + Phosphoenolpyruvate + CO2 (R00431, EC 4.1.1.32). Catalysed by phosphoenolpyruvate carboxykinase (GTP): RHA1_ro05180.
- Oxaloacetate <=> Phosphoenolpyruvate. ITP + Oxaloacetate <=> IDP + Phosphoenolpyruvate + CO2 (R00726, EC 4.1.1.32). Catalysed by phosphoenolpyruvate carboxykinase (GTP): RHA1_ro05180.
- Sinapyl alcohol <=> Syringyl lignin (R03919, EC 1.11.1.21). Catalysed by catalase-peroxidase: katG (RHA1_ro05275).
- Dopamine <=> 3,4-Dihydroxyphenylacetaldehyde. Dopamine + H2O + Oxygen <=> 3,4-Dihydroxyphenylacetaldehyde + Ammonia + Hydrogen peroxide (R04300, EC 1.4.3.21, 1.4.3.4). Catalysed by monoamine oxidase: RHA1_ro01769, RHA1_ro05707; primary-amine oxidase: RHA1_ro02608, RHA1_ro02834, RHA1_ro05597, maoA (RHA1_ro08476).
- L-Tyrosine <=> 3-(4-Hydroxyphenyl)pyruvate. L-Tyrosine + 2-Oxoglutarate <=> 3-(4-Hydroxyphenyl)pyruvate + L-Glutamate (R00734, EC 2.6.1.1, 2.6.1.9). Catalysed by aspartate aminotransferase: aspC; histidinol-phosphate aminotransferase: hisC1, RHA1_ro01184, hisC2, hisC3.
- Coniferyl alcohol <=> Guaiacyl lignin (R02596, EC 1.11.1.21). Catalysed by catalase-peroxidase: katG.
- 4-Coumaryl alcohol <=> p-Hydroxyphenyl lignin (R04007, EC 1.11.1.21). Catalysed by catalase-peroxidase: katG.
- all-trans-Neurosporene <=> beta-Zeacarotene (R04801, EC 5.5.1.19). Catalysed by lycopene beta-cyclase: RHA1_ro07203.
- Isopentenyl diphosphate + Geranyl diphosphate <=> 2-cis,6-trans-Farnesyl diphosphate. Geranyl diphosphate + Isopentenyl diphosphate <=> 2-cis,6-trans-Farnesyl diphosphate + Diphosphate (R08528, EC 2.5.1.68). Catalysed by short-chain Z-isoprenyl diphosphate synthase: RHA1_ro05856.
- Dimethylallyl diphosphate <=> tRNA containing 6-isopentenyladenosine. Dimethylallyl diphosphate + tRNA adenine <=> Diphosphate + tRNA containing 6-isopentenyladenosine (R01122, EC 2.5.1.75). Catalysed by tRNA dimethylallyltransferase: RHA1_ro06775.
- Dimethylallyl diphosphate <=> 1-Hydroxy-2-methyl-2-butenyl 4-diphosphate. Dimethylallyl diphosphate + 2 Oxidized ferredoxin + H2O <=> 1-Hydroxy-2-methyl-2-butenyl 4-diphosphate + 2 Reduced ferredoxin + 2 H+ (R08210, EC 1.17.7.4). Catalysed by 4-hydroxy-3-methylbut-2-en-1-yl diphosphate reductase: RHA1_ro05870.
- Menaquinone <=> Menaquinol. Menaquinone + H+ + NADH <=> Menaquinol + NAD+ (R02964, EC 1.6.5.2). Catalysed by NAD(P)H dehydrogenase (quinone): RHA1_ro06352; NAD(P)H dehydrogenase (quinone): RHA1_ro02137, RHA1_ro03737, RHA1_ro10263.
- (2S,3S)-2,3-Dihydro-2,3-dihydroxybenzoate <=> 2,3-Dihydroxybenzoate. (2S,3S)-2,3-Dihydro-2,3-dihydroxybenzoate + NAD+ <=> 2,3-Dihydroxybenzoate + NADH + H+ (R01505, EC 1.3.1.28). Catalysed by 2,3-dihydro-2,3-dihydroxybenzoate dehydrogenase: dhbA (RHA1_ro04794).
- 2,3-Dihydroxybenzoate <=> Enterochelin. 6 ATP + 3 2,3-Dihydroxybenzoate + 3 L-Serine <=> Enterochelin + 6 AMP + 6 Diphosphate (R07644, EC 6.3.2.14). Catalysed by 2,3-dihydroxybenzoate---[aryl-carrier protein] ligase: RHA1_ro04793; L-serine---[L-seryl-carrier protein] ligase: RHA1_ro00433.
- Phylloquinol <=> Phylloquinone. Phylloquinone + NADH + H+ <=> Phylloquinol + NAD+ (R03816, EC 1.6.5.2). Catalysed by NAD(P)H dehydrogenase (quinone): RHA1_ro06352; NAD(P)H dehydrogenase (quinone): RHA1_ro02137, RHA1_ro03737, RHA1_ro10263.
- Diacetyl <=> (S)-Acetoin. Diacetyl + NADH + H+ <=> (S)-Acetoin + NAD+ (R09078, EC 1.1.1.304). Catalysed by meso-butanediol dehydrogenase / (S,S)-butanediol dehydrogenase / diacetyl reductase: RHA1_ro05279.
- L-Valine <=> 3-Methyl-2-oxobutanoic acid. L-Valine + Pyruvate <=> 3-Methyl-2-oxobutanoic acid + L-Alanine (R01215, EC 2.6.1.66). Catalysed by alanine-synthesizing transaminase: RHA1_ro05465.
- L-Valine <=> 3-Methyl-2-oxobutanoic acid. L-Valine + H2O + NAD+ <=> 3-Methyl-2-oxobutanoic acid + Ammonia + NADH + H+ (R01434, EC 1.4.1.23). Catalysed by valine dehydrogenase (NAD+): RHA1_ro01628.
- 2-Oxoglutarate <=> Succinyl-CoA. 2 Reduced ferredoxin + Succinyl-CoA + CO2 + 2 H+ <=> 2 Oxidized ferredoxin + 2-Oxoglutarate + CoA (R01197, EC 1.2.7.11, 1.2.7.3). Catalysed by 2-oxoglutarate/2-oxoacid ferredoxin oxidoreductase subunit alpha: RHA1_ro02390; 2-oxoglutarate/2-oxoacid ferredoxin oxidoreductase subunit beta: RHA1_ro02389.
- 2-Oxoglutarate <=> Succinyl-CoA. 2-Oxoglutarate + CoA + NAD+ <=> Succinyl-CoA + CO2 + NADH + H+ (R08549, EC 1.2.1.105). Catalysed by dihydrolipoyl dehydrogenase: dldH1, dldH2, dldH3, dldH4, lpdA; 2-oxoglutarate dehydrogenase E2 component (dihydrolipoamide succinyltransferase): RHA1_ro00543; multifunctional 2-oxoglutarate metabolism enzyme: odhA (RHA1_ro06012).
- L-Glutamate <=> 2-Oxoglutarate. 2 L-Glutamate + NADP+ <=> L-Glutamine + 2-Oxoglutarate + NADPH + H+ (R00114, EC 1.4.1.13). Catalysed by glutamate synthase (NADPH) large chain: RHA1_ro01009, RHA1_ro01796, RHA1_ro03717; glutamate synthase (NADPH) small chain: RHA1_ro01008, RHA1_ro03718.
- L-Glutamate <=> L-Glutamyl 5-phosphate. ATP + L-Glutamate <=> ADP + L-Glutamyl 5-phosphate (R00239, EC 2.7.2.11). Catalysed by glutamate 5-kinase: proB (RHA1_ro01310).
- L-Glutamate <=> N-Acetyl-L-glutamate. Acetyl-CoA + L-Glutamate <=> CoA + N-Acetyl-L-glutamate (R00259, EC 2.3.1.1). Catalysed by amino-acid N-acetyltransferase: RHA1_ro06753; glutamate N-acetyltransferase / amino-acid N-acetyltransferase: argJ (RHA1_ro00955); N-acetylglutamate synthase: RHA1_ro02177.
- N-Acetyl-L-glutamate <=> N-Acetyl-L-glutamate 5-phosphate. ATP + N-Acetyl-L-glutamate <=> ADP + N-Acetyl-L-glutamate 5-phosphate (R02649, EC 2.7.2.8). Catalysed by acetylglutamate kinase: argB (RHA1_ro00954).
- L-Glutamate + L-Aspartate 4-semialdehyde <=> 2-Oxoglutarate + L-2,4-Diaminobutanoate (R06977, EC 2.6.1.76). Catalysed by diaminobutyrate-2-oxoglutarate transaminase: RHA1_ro01306.
- Uroporphyrinogen I <=> Coproporphyrinogen I. Uroporphyrinogen I <=> Coproporphyrinogen I + 4 CO2 (R04972, EC 4.1.1.37). Catalysed by uroporphyrinogen decarboxylase: RHA1_ro06858.
- Coproporphyrinogen III <=> Coproporphyrin III. Coproporphyrinogen III + 3 Oxygen <=> Coproporphyrin III + 3 Hydrogen peroxide (R04178, EC 1.3.3.15). Catalysed by protoporphyrinogen/coproporphyrinogen III oxidase: RHA1_ro06859.
- Protoporphyrin <=> Magnesium protoporphyrin. ATP + Protoporphyrin + Magnesium cation + H2O <=> ADP + Orthophosphate + Magnesium protoporphyrin + 2 H+ (R03877, EC 6.6.1.1). Catalysed by magnesium chelatase subunit D: RHA1_ro06614; magnesium chelatase subunit I: RHA1_ro05589.
- Heme <=> Heme O. Heme + H2O + trans,trans-Farnesyl diphosphate <=> Heme O + Diphosphate (R07411, EC 2.5.1.141). Catalysed by heme o synthase: RHA1_ro07187.
- Heme O <=> Heme A. Heme O + H2O + 2 Acceptor <=> Heme A + 2 Reduced acceptor (R07412, EC 1.17.99.9). Catalysed by heme a synthase: RHA1_ro07190.
- Heme <=> Biliverdin. Heme + 6 Reduced ferredoxin + 3 Oxygen + 6 H+ <=> Biliverdin + Fe2+ + CO + 6 Oxidized ferredoxin + 3 H2O (R11579, EC 1.14.15.20). Catalysed by heme oxygenase (biliverdin-producing, ferredoxin): RHA1_ro00883.
- Heme <=> Biliverdin-IX-delta. Heme + 3 Reduced acceptor + 3 Oxygen <=> Biliverdin-IX-delta + CO + Fe2+ + 3 Acceptor + 3 H2O (R11816, EC 1.14.99.58). Catalysed by heme oxygenase (biliverdin-IX-beta and delta-forming): RHA1_ro01663.
- 3-Phospho-D-glycerate <=> 3-Phospho-D-glyceroyl phosphate. ATP + 3-Phospho-D-glycerate <=> ADP + 3-Phospho-D-glyceroyl phosphate (R01512, EC 2.7.2.3). Catalysed by phosphoglycerate kinase: pgk (RHA1_ro07178).
- 3-Phospho-D-glycerate <=> 3-Phosphonooxypyruvate. 3-Phospho-D-glycerate + NAD+ <=> 3-Phosphonooxypyruvate + NADH + H+ (R01513, EC 1.1.1.95). Catalysed by D-3-phosphoglycerate dehydrogenase / 2-oxoglutarate reductase: serA1 (RHA1_ro02903), serA2 (RHA1_ro06489), RHA1_ro08891.
- L-Serine <=> Pyruvate. L-Serine <=> Pyruvate + Ammonia (R00220, EC 4.3.1.17, 4.3.1.19). Catalysed by L-serine dehydratase: RHA1_ro01828, sdaA (RHA1_ro02934), RHA1_ro05336; threonine dehydratase: ilvA (RHA1_ro01065), RHA1_ro01945, RHA1_ro05846.
- L-Serine <=> O-Phospho-L-serine. O-Phospho-L-serine + H2O <=> L-Serine + Orthophosphate (R00582, EC 3.1.3.3). Catalysed by phosphoserine phosphatase: serB (RHA1_ro06447).
- O-Phospho-L-serine <=> 3-Phosphonooxypyruvate. O-Phospho-L-serine + 2-Oxoglutarate <=> 3-Phosphonooxypyruvate + L-Glutamate (R04173, EC 2.6.1.52). Catalysed by phosphoserine aminotransferase: serC (RHA1_ro04992).
- L-Serine <=> L-Cysteine. L-Serine + Hydrogen sulfide <=> L-Cysteine + H2O (R00891, EC 4.2.1.22). Catalysed by cystathionine beta-synthase: RHA1_ro00594, RHA1_ro05843.
- L-Serine <=> L-Cystathionine. L-Serine + L-Homocysteine <=> L-Cystathionine + H2O (R01290, EC 4.2.1.22). Catalysed by cystathionine beta-synthase: RHA1_ro00594, RHA1_ro05843.
- L-Cystathionine <=> L-Cysteine. L-Cystathionine + H2O <=> L-Cysteine + Ammonia + 2-Oxobutanoate (R01001, EC 4.4.1.1). Catalysed by cystathionine gamma-lyase: RHA1_ro06506.
- L-Cystathionine <=> L-Homocysteine. L-Cystathionine + H2O <=> L-Homocysteine + Ammonia + Pyruvate (R01286, EC 4.4.1.13). Catalysed by cysteine-S-conjugate beta-lyase: RHA1_ro08885.
- L-Homocysteine <=> L-Methionine. 5-Methyltetrahydrofolate + L-Homocysteine <=> Tetrahydrofolate + L-Methionine (R00946, EC 2.1.1.13). Catalysed by 5-methyltetrahydrofolate--homocysteine methyltransferase: metH (RHA1_ro00859).
- 2-(2'-Methylthio)ethylmalic acid <=> 3-(2'-Methylthio)ethylmalic acid (R08620, EC 4.2.1.170). Catalysed by 3-isopropylmalate/(R)-2-methylmalate dehydratase large subunit: leuC1, leuC2.
- 2-Oxo-5-methylthiopentanoic acid <=> Homomethionine. 2-Oxo-5-methylthiopentanoic acid + L-Amino acid <=> Homomethionine + 2-Oxo acid (R08622, EC 2.6.1.-). Catalysed by branched-chain amino acid aminotransferase: ilvE1, ilvE2, ilvE3.
- L-Homocysteine <=> L-Methionine. 5-Methyltetrahydropteroyltri-L-glutamate + L-Homocysteine <=> Tetrahydropteroyltri-L-glutamate + L-Methionine (R04405, EC 2.1.1.14). Catalysed by 5-methyltetrahydropteroyltriglutamate--homocysteine methyltransferase: metE1 (RHA1_ro02120), metE2 (RHA1_ro04928).
- D-Glycerate <=> 2-Phospho-D-glycerate. D-Glycerate + ATP <=> 2-Phospho-D-glycerate + ADP (R08572, EC 2.7.1.165). Catalysed by glycerate 2-kinase: RHA1_ro01141, RHA1_ro02573, RHA1_ro03229, RHA1_ro04801, RHA1_ro04922.
- 2-Phospho-D-glycerate <=> Phosphoenolpyruvate. 2-Phospho-D-glycerate <=> Phosphoenolpyruvate + H2O (R00658, EC 4.2.1.11). Catalysed by enolase 1/2/3: eno (RHA1_ro05777).
- 2-Phospho-D-glycerate <=> 3-Phospho-D-glycerate (R01518, EC 5.4.2.11). Catalysed by 2,3-bisphosphoglycerate-dependent phosphoglycerate mutase: gpmA (RHA1_ro02070).
- Ammonia <=> L-Glutamine. L-Glutamine + H2O <=> L-Glutamate + Ammonia (R00256, EC 3.5.1.2, 6.3.5.5). Catalysed by glutaminase: RHA1_ro06842; carbamoyl-phosphate synthase large subunit: carB; carbamoyl-phosphate synthase small subunit: carA; phosphoribosylformylglycinamidine synthase subunit PurQ / glutaminase: purQ (RHA1_ro04827).
- L-Proline <=> (S)-1-Pyrroline-5-carboxylate. L-Proline + NAD+ <=> (S)-1-Pyrroline-5-carboxylate + NADH + H+ (R01248, EC 1.5.1.2). Catalysed by pyrroline-5-carboxylate reductase: RHA1_ro02061.
- L-Proline <=> (S)-1-Pyrroline-5-carboxylate. L-Proline + NADP+ <=> (S)-1-Pyrroline-5-carboxylate + NADPH + H+ (R01251, EC 1.5.1.2). Catalysed by pyrroline-5-carboxylate reductase: RHA1_ro02061.
- L-Proline <=> (S)-1-Pyrroline-5-carboxylate. L-Proline + Quinone <=> (S)-1-Pyrroline-5-carboxylate + Hydroquinone (R01253, EC 1.5.5.2). Catalysed by proline dehydrogenase: RHA1_ro00349, RHA1_ro05952.
- ATP + Glycerol <=> ADP + sn-Glycerol 3-phosphate (R00847, EC 2.7.1.30). Catalysed by glycerol kinase: RHA1_ro06264.
- Links sn-Glycerol 3-phosphate and Glycerol. sn-Glycerol 3-phosphate + H2O <=> Glycerol + Orthophosphate (R00841, EC 3.1.3.21). Catalysed by glycerol-1-phosphatase: RHA1_ro00937.
- ATP + Glycerone <=> ADP + Glycerone phosphate (R01011, EC 2.7.1.29). Catalysed by triose/dihydroxyacetone kinase / FAD-AMP lyase (cyclizing): RHA1_ro01844.
- Links 1-Acylglycerol and Glycerol. 1-Acylglycerol + H2O <=> Glycerol + Fatty acid (R01351, EC 3.1.1.23). Catalysed by acylglycerol lipase: RHA1_ro02357.
- Links D-Glyceraldehyde and D-Glycerate. D-Glyceraldehyde + NAD+ + H2O <=> D-Glycerate + NADH + H+ (R01752, EC 1.2.1.3). Catalysed by aldehyde dehydrogenase (NAD+): RHA1_ro00340, RHA1_ro00395, RHA1_ro00646, RHA1_ro01771, RHA1_ro03066, RHA1_ro03358, RHA1_ro04663, RHA1_ro05182, RHA1_ro05244, RHA1_ro06678, RHA1_ro07077, aldH1, RHA1_ro10302.
- Links Triacylglycerol and 1,2-Diacyl-sn-glycerol. Triacylglycerol + H2O <=> 1,2-Diacyl-sn-glycerol + Fatty acid (R02250, EC 3.1.1.3). Catalysed by triacylglycerol lipase: RHA1_ro01897, RHA1_ro02361, RHA1_ro04422, RHA1_ro04722, RHA1_ro06372.
- CDP-diacylglycerol <=> Phosphatidylserine. CDP-diacylglycerol + L-Serine <=> CMP + Phosphatidylserine (R01800, EC 2.7.8.8). Catalysed by CDP-diacylglycerol---serine O-phosphatidyltransferase: pssA (RHA1_ro02160).
- Phosphatidylserine <=> Phosphatidylethanolamine. Phosphatidylserine <=> Phosphatidylethanolamine + CO2 (R02055, EC 4.1.1.65). Catalysed by phosphatidylserine decarboxylase: psd (RHA1_ro02159).
- Phosphatidate <=> CDP-diacylglycerol. CTP + Phosphatidate <=> Diphosphate + CDP-diacylglycerol (R01799, EC 2.7.7.41). Catalysed by phosphatidate cytidylyltransferase: cdsA (RHA1_ro06582).
- Phosphatidate <=> 1-Acyl-sn-glycerol 3-phosphate. Phosphatidate + CoA <=> 1-Acyl-sn-glycerol 3-phosphate + Acyl-CoA (R02241, EC 2.3.1.51). Catalysed by 1-acyl-sn-glycerol-3-phosphate acyltransferase: RHA1_ro01115, RHA1_ro04182.
- Phosphatidylcholine <=> 1,2-Diacyl-sn-glycerol. Phosphatidylcholine + H2O <=> 1,2-Diacyl-sn-glycerol + Choline phosphate (R01312, EC 3.1.4.3). Catalysed by phospholipase C: RHA1_ro02476.
- 1,2-Diacyl-sn-glycerol <=> Phosphatidate. ATP + 1,2-Diacyl-sn-glycerol <=> ADP + Phosphatidate (R02240, EC 2.7.1.107). Catalysed by diacylglycerol kinase (ATP): RHA1_ro05091.
- Links Triacylglycerol and 1,2-Diacyl-sn-glycerol. Triacylglycerol + CoA <=> 1,2-Diacyl-sn-glycerol + Acyl-CoA (R02251, EC 2.3.1.20). Catalysed by wax synthase / diacylglycerol O-acyltransferase: RHA1_ro00005, RHA1_ro00023, RHA1_ro00024, RHA1_ro00039, RHA1_ro00087, RHA1_ro01601, RHA1_ro02966, RHA1_ro05356, RHA1_ro05649, RHA1_ro06332, RHA1_ro06855, RHA1_ro07279, RHA1_ro08645, RHA1_ro08660; diacylglycerol O-acyltransferase / trehalose O-mycolyltransferase / mycolyltransferase Ag85: RHA1_ro02206, RHA1_ro04058, RHA1_ro04059, RHA1_ro04960.
- Phosphatidylethanolamine <=> 1,2-Diacyl-sn-glycerol. Phosphatidylethanolamine + H2O <=> 1,2-Diacyl-sn-glycerol + Ethanolamine phosphate (R02052, EC 3.1.4.3). Catalysed by phospholipase C: RHA1_ro02476.
- ADP <=> ATP. ATP + NDP <=> ADP + Nucleoside triphosphate (R00331, EC 2.7.4.6). Catalysed by nucleoside-diphosphate kinase: ndkA (RHA1_ro01315).
- L-Ornithine <=> L-Glutamate 5-semialdehyde. L-Ornithine + 2-Oxoglutarate <=> L-Glutamate 5-semialdehyde + L-Glutamate (R00667, EC 2.6.1.13). Catalysed by ornithine--oxo-acid transaminase: rocD (RHA1_ro06169).
- L-Glutamate 5-semialdehyde <=> L-Glutamyl 5-phosphate. L-Glutamate 5-semialdehyde + Orthophosphate + NADP+ <=> L-Glutamyl 5-phosphate + NADPH + H+ (R03313, EC 1.2.1.41). Catalysed by glutamate-5-semialdehyde dehydrogenase: proA (RHA1_ro01300).
- N-Acetyl-L-glutamate 5-semialdehyde <=> N-Acetyl-L-glutamate 5-phosphate. N-Acetyl-L-glutamate 5-semialdehyde + Orthophosphate + NADP+ <=> N-Acetyl-L-glutamate 5-phosphate + NADPH + H+ (R03443, EC 1.2.1.38). Catalysed by N-acetyl-gamma-glutamyl-phosphate reductase: argC (RHA1_ro00956).
- N-Methylputrescine <=> 1-Methylpyrrolinium. N-Methylputrescine + Oxygen + H+ <=> 1-Methylpyrrolinium + Hydrogen peroxide + Ammonia (R04027, EC 1.4.3.21). Catalysed by primary-amine oxidase: RHA1_ro02608, RHA1_ro02834, RHA1_ro05597, maoA.
- S-Adenosylmethioninamine + Putrescine <=> Spermidine. S-Adenosylmethioninamine + Putrescine <=> 5'-Methylthioadenosine + Spermidine (R01920, EC 2.5.1.16). Catalysed by spermidine synthase: RHA1_ro02313.
- sn-Glycerol 3-phosphate <=> Glycerone phosphate. sn-Glycerol 3-phosphate + NAD+ <=> Glycerone phosphate + NADH + H+ (R00842, EC 1.1.1.94). Catalysed by glycerol-3-phosphate dehydrogenase (NAD(P)+): gpdA1 (RHA1_ro02396), gpdA2 (RHA1_ro06505).
- sn-Glycerol 3-phosphate <=> Glycerone phosphate. sn-Glycerol 3-phosphate + NADP+ <=> Glycerone phosphate + NADPH + H+ (R00844, EC 1.1.1.94). Catalysed by glycerol-3-phosphate dehydrogenase (NAD(P)+): gpdA1, gpdA2.
- sn-Glycerol 3-phosphate <=> Glycerone phosphate. sn-Glycerol 3-phosphate + FAD <=> Glycerone phosphate + FADH2 (R00848, EC 1.1.5.3). Catalysed by glycerol-3-phosphate dehydrogenase: glpA (RHA1_ro06265), RHA1_ro06762.
- sn-Glycerol 3-phosphate <=> 1-Acyl-sn-glycerol 3-phosphate. sn-Glycerol 3-phosphate + Acyl-CoA <=> 1-Acyl-sn-glycerol 3-phosphate + CoA (R00851, EC 2.3.1.15). Catalysed by glycerol-3-phosphate O-acyltransferase: plsB (RHA1_ro05648).
- D-Ribulose 5-phosphate <=> D-Xylulose 5-phosphate (R01529, EC 5.1.3.1). Catalysed by ribulose-phosphate 3-epimerase: rpe (RHA1_ro07167).

Name of this pathway: Biosynthesis of secondary metabolites - Rhodococcus jostii
KEGG pathway rha01110
